SRR9220570.asm1 (Gibbons-Lab/2021_microbiome_course_data): genome-scale metabolic model of an organism or community that the file does not name
File SRR9220570.asm1.xml.gz in the GitHub repository Gibbons-Lab/2021_microbiome_course_data.
Description: This model was built with CarveMe version 1.5.1

The model has 2201 reactions, 1426 metabolites and 556 genes. Metabolites by compartment: cytosol 948, extracellular space 247, periplasm 231.
The model file names no subsystems; reactions are grouped by the subsystem or pathway that their identifiers have in BiGG, VMH, KEGG or MetaCyc, so a group may be only a fragment of its pathway.

Subsystems (reactions, genes):
- Exchange and demand reactions: 246, 0
- Transport, Inner Membrane: 201, 96
- Transport: 159, 129
- Alternate Carbon Metabolism: 98, 73
- Cofactor and Prosthetic Group Biosynthesis: 97, 68
- Nucleotide Salvage Pathway: 95, 43
- Glycerophospholipid metabolism: 88, 8
- PHAs Metabolism: 82, 2
- Transport, Outer Membrane Porin: 78, 1
- Fatty Acid Metabolism: 59, 11
- Cell Envelope Biosynthesis: 48, 24
- Reactions with no subsystem: 46, 29
- Transport, extracellular: 45, 28
- Inorganic Ion Transport and Metabolism: 44, 39
- Amino Acid Metabolism: 43, 24
- Membrane Lipid Metabolism: 34, 5
- Arginine and proline metabolism: 30, 20
- Purine and Pyrimidine Biosynthesis: 28, 31
- Methionine Metabolism: 27, 15
- Glycolysis / Gluconeogenesis: 26, 27
- Transport, Outer Membrane: 24, 0
- Murein Recycling: 22, 9
- Tyrosine, Tryptophan, and Phenylalanine Metabolism: 20, 25
- Valine, leucine, and isoleucine metabolism: 19, 15
- Amino acids and related molecules: 19, 11
- Cofactor and Prosthetic Group Metabolism: 17, 16
- Threonine and Lysine Metabolism: 16, 20
- Pentose phosphate pathway: 14, 14
- Cysteine Metabolism: 13, 13
- Butanoate metabolism: 13, 10
- Histidine metabolism: 13, 11
- Starch and sucrose metabolism: 13, 10
- Citric Acid Cycle: 12, 14
- Nucleotide Metabolism: 12, 13
- Purine metabolism: 12, 8
- ATP-driven transport: 12, 16
- Alternate Carbon and Nitrogen source, Amines and Polyamines Metabolism: 12, 2
- Folate Metabolism: 12, 11
- Pyruvate metabolism: 11, 13
- Glycine and Serine Metabolism: 11, 15
- Oxidative Phosphorylation: 11, 15
- Xenobiotic tolerance: 10, 1
- Polyprenyl Metabolism: 8, 3
- Metabolite Repair: 8, 2
- Alternate Carbon, Levulinate Metabolism: 7, 1
- Carbohydrates and related molecules: 7, 6
- Glycine, serine and threonine metabolism: 7, 6
- Fatty acid activation: 7, 6
- Lipid Metabolism: 7, 3
- Glutamate metabolism: 7, 13
- Pentose and glucuronate interconversions: 6, 3
- Murein Biosynthesis: 6, 4
- Transport of unknown mechanism: 6, 0
- Nitrogen metabolism: 6, 4
- Secondary transporters: 6, 3
- Iron uptake and metabolism: 6, 2
- Transport, ABC system: 5, 11
- Fructose and mannose metabolism: 5, 4
- Lysine metabolism: 5, 3
- Thiamine metabolism: 5, 4
- Alanine and Aspartate Metabolism: 5, 11
- Aromatic Compound degradation: 5, 3
- Pyrimidine metabolism: 5, 3
- Folate biosynthesis: 5, 3
- Valine, leucine and isoleucine degradation: 5, 3
- Aromatic Compounds Degradation, B Ketoadipate pathway: 4, 1
- Energy Production and Conversion: 4, 1
- Redox Metabolism: 4, 5
- Methylglyoxal Metabolism: 4, 6
- Glyoxylate and dicarboxylate metabolism: 4, 3
- Glyoxylate Metabolism: 4, 3
- Sterol Biosynthesis: 4, 1
- Lipids: 4, 2
- Fatty acid synthesis: 4, 1
- Xylan Metabolism: 4, 2
- Vitamins and Cofactor Biosynthesis: 4, 2
- Central Metabolism: 3, 3
- Amino acid metabolism: Valine, Leucine and Isoleucine biosynthesis: 3, 3
- Lysine biosynthesis: 3, 3
- Purine metabolism (De novo): 3, 4
- Sulfur metabolism: 3, 0
- Transport, solvent extrusion: 3, 2
- Fatty Acid Degradation: 3, 7
- PEP-dependent transporter: 3, 2
- Galactose metabolism: 3, 2
- Inositol phosphate metabolism: 3, 2
- Anaplerotic Reactions: 3, 4
- Nucleotides and nucleic acids: 3, 2
- Cell Wall/Membrane/Envelope Metabolism: 3, 2
- Benzoate degradation: 2, 1
- Riboflavin metabolism: 2, 3
- Selenoamino acid metabolism: 2, 2
- Stickland Reaction: 2, 2
- Other Amino Acid Metabolism: 2, 3
- One carbon pool by folate: 2, 2
- NAD Metabolism: 2, 2
- Cholesterol metabolism: 2, 2
- Glucan Metabolism: 2, 2
- Mannan Metabolism: 2, 0
- Terpenoid backbone biosynthesis: 2, 1
- Nicotinate and nicotinamide metabolism: 2, 1
- Channel-type facilitator: 2, 1
- Biomass and maintenance functions: 2, 1
- TCA cycle: 2, 3
- Vitamin B6 metabolism: 2, 1
- Inorganic polyphosphates metabolism: 2, 1
- Pantothenate and CoA biosynthesis: 1, 0
- Aminosugars metabolism: 1, 1
- Alternate Carbon, Butanediol Metabolism: 1, 1
- Nucleotides: 1, 1
- Coenzymes and prosthetic groups: 1, 1
- Amino acid metabolism: Cysteine and Methionine metabolism: 1, 2
- IMP Biosynthesis: 1, 2
- Glycerolipid metabolism: 1, 3
- Phenylalanine, tyrosine and tryptophan biosynthesis: 1, 2
- Cofactor and Prosthetic Group Biosynthesis, Pantothenate and CoA Biosynthesis: 1, 1
- Alanine, aspartate and glutamate metabolism: 1, 1
- Cell Envelope Biosynthesis, Cellulose Metabolism: 1, 1
- Other function: 1, 1
- Carbon metabolism: 1, 0
- Heavy Metal Tolerance: 1, 1
- Membrane bioenergetics: 1, 1
- Alternate Carbon and Nitrogen source, D Amino acids Metabolism: 1, 0
- Pyrimidine catabolism: 1, 1
- Methionine Salvage: 1, 0
- Lysine degradation: 1, 0
- Alternate Carbon, Ascorbate and Aldarate Metabolism: 1, 0
- Glutathione metabolism: 1, 1
- Hydrogen production: 1, 0
- Phenylacetyl-CoA pathway: 1, 1
- Sulfite metabolism: 1, 0
- Citrate cycle (TCA cycle): 1, 1
- Fatty acid elongation: 1, 1
- L-alpha-aminoadipic acid (L-AAA) biosynthesis: 1, 0
- Laminarine Metabolism: 1, 2
- Alternate Carbon: 1, 1
- Cysteine and methionine metabolism: 1, 0
- Cofactor biosynthesis: Folate biosynthesis: 1, 1
- Other: 1, 0
- NO3 transport: 1, 0
- Nitrite metabolism: 1, 1
- Ubiquinone and other terpenoid-quinone biosynthesis: 1, 0
- ORN transport: 1, 1
- Phenylalanine metabolism: 1, 0
- Aromatic Compounds Degradation, Phenylacetyl CoA Catabolom: 1, 0
- Pyruvate metabolism/TCA Reactions: 1, 1
- Calvin cycle/Pentose phosphate pathway: 1, 1
- Propanoate metabolism: 1, 2
- CoA Biosynthesis: 1, 1
- Translation: 1, 2
- Raffinose Metabolism: 1, 1
- Alternate Carbon source: 1, 1
- Carbohydrate Metabolism: 1, 1
- Oxidoreduction of electron transfer metabolites: 1, 1
- Phosphate and sulfur: 1, 0
- Thiamin Biosynthesis: 1, 1
- Tryptophan metabolism: 1, 4
- Aminosugar metabolism: 1, 1
- Peptidoglycan Metabolism: 1, 1

Biomass reaction Biomass reaction: 0.000223 10-Formyltetrahydrofolate + 0.513689 L-Alanine + 0.000223 S-Adenosyl-L-methionine + 0.295792 L-Arginine + 0.241055 L-Asparagine + 0.241055 L-Aspartate + 54.1248 ATP + 0.005205 Calcium + 0.005205 Chloride + 0.000576 Coenzyme A + 0.0001 Co2+ + 0.133508 CTP + 0.000709 Copper + 0.09158 L-Cysteine + 0.026166 DATP + 0.027017 DCTP + 0.027017 DGTP + 0.026166 DTTP + 0.000223 Flavin adenine dinucleotide oxidized + 0.006715 Fe2+ + 0.007808 Iron (Fe3+) + 0.26316 L-Glutamine + 0.26316 L-Glutamate + 0.612638 Glycine + 0.215096 GTP + 48.6015 H2O + 0.094738 L-Histidine + 0.290529 L-Isoleucine + 0.195193 Potassium + 0.450531 L-Leucine + 0.343161 L-Lysine + 0.153686 L-Methionine + 0.008675 Magnesium + 0.000223 5,10-Methylenetetrahydrofolate + 0.000691 Manganese + 0.0001 Menaquinol 8 + 0.001831 Nicotinamide adenine dinucleotide + 0.000447 Nicotinamide adenine dinucleotide phosphate + 0.185265 L-Phenylalanine + 0.221055 L-Proline + 0.000223 Pyridoxal 5'-phosphate + 0.000223 Riboflavin C17H20N4O6 + 0.215792 L-Serine + 0.004338 Sulfate + 0.000223 5,6,7,8-Tetrahydrofolate + 0.000223 Thiamine diphosphate + 0.253687 L-Threonine + 0.056843 L-Tryptophan + 0.137896 L-Tyrosine + 0.1 Undecaprenyl-diphospho-N-acetylmuramoyl-(N-acetylglucosamine)-L-ala-D-glu-meso-2,6-diaminopimeloyl-D-ala-D-ala + 0.144104 UTP + 0.423162 L-Valine + 0.000341 Zinc => 53.95 ADP + 53.95 H+ + 53.9457 Phosphate + 0.773903 Diphosphate